Salmonella typhimurium LT2 (ModelSEED/ProjectNotebooks): genome-scale metabolic model of Salmonella enterica subsp. enterica serovar Typhimurium str. LT2
File Salmonella typhimurium LT2.xml in the GitHub repository ModelSEED/ProjectNotebooks.

The model has 1759 reactions, 1393 metabolites and 1091 genes. Metabolites by compartment: cytosol 1155, extracellular space 238.
The model file names no subsystems; reactions are grouped by the subsystem or pathway that their identifiers have in BiGG, VMH, KEGG or MetaCyc, so a group may be only a fragment of its pathway.

Subsystems (reactions, genes):
- Reactions with no subsystem: 445, 230
- Transport: 272, 269
- Exchange and demand reactions: 239, 0
- Purine metabolism: 77, 51
- Pyrimidine metabolism: 65, 44
- Porphyrin and chlorophyll metabolism: 47, 35
- Fatty acid biosynthesis: 32, 10
- Arginine and proline metabolism: 27, 27
- Glycine, serine and threonine metabolism: 23, 29
- Glycolysis / Gluconeogenesis: 20, 30
- Phenylalanine, tyrosine and tryptophan biosynthesis: 19, 20
- Pentose phosphate pathway: 19, 26
- Pentose and glucuronate interconversions: 18, 18
- Lipopolysaccharide biosynthesis: 18, 18
- Alanine, aspartate and glutamate metabolism: 18, 24
- Fatty acid elongation: 18, 5
- Ubiquinone and other terpenoid-quinone biosynthesis: 17, 19
- Folate biosynthesis: 15, 11
- Nicotinate and nicotinamide metabolism: 15, 17
- Glyoxylate and dicarboxylate metabolism: 14, 25
- Histidine metabolism: 14, 12
- Amino sugar and nucleotide sugar metabolism: 14, 13
- Cysteine and methionine metabolism: 14, 13
- Propanoate metabolism: 14, 21
- Pyruvate metabolism: 14, 25
- Fructose and mannose metabolism: 13, 15
- Terpenoid backbone biosynthesis: 13, 9
- Galactose metabolism: 13, 12
- Vitamin B6 metabolism: 12, 11
- Pantothenate and CoA biosynthesis: 12, 11
- Citrate cycle (TCA cycle): 11, 11
- Valine, leucine and isoleucine biosynthesis: 10, 9
- Valine, leucine and isoleucine degradation: 10, 7
- Riboflavin metabolism: 9, 7
- Lysine biosynthesis: 9, 9
- Starch and sucrose metabolism: 8, 8
- One carbon pool by folate: 7, 4
- Thiamine metabolism: 7, 6
- Tyrosine metabolism: 7, 6
- Streptomycin biosynthesis: 7, 8
- Glycerophospholipid metabolism: 6, 9
- Ascorbate and aldarate metabolism: 6, 5
- Peptidoglycan biosynthesis: 6, 4
- Glutathione metabolism: 6, 12
- Nitrogen metabolism: 5, 5
- Glycerolipid metabolism: 5, 12
- Methane metabolism: 4, 7
- Fatty Acid Degradation: 4, 5
- Inositol phosphate metabolism: 4, 3
- Biotin metabolism: 4, 5
- Sulfur metabolism: 3, 4
- beta-Alanine metabolism: 3, 3
- Phenylalanine metabolism: 3, 5
- superpathway of chorismate metabolism: 3, 3
- D-Glutamine and D-glutamate metabolism: 3, 3
- L-idonate degradation: 3, 2
- Lysine degradation: 3, 3
- Phosphonate and phosphinate metabolism: 2, 2
- Taurine and hypotaurine metabolism: 2, 3
- Butanoate metabolism: 2, 2
- aerobic respiration I (cytochrome c): 2, 9
- Biosynthesis of siderophore group nonribosomal peptides: 2, 2
- D-Alanine metabolism: 2, 4
- long-chain fatty acid activation: 2, 2
- Carbon fixation in photosynthetic organisms: 2, 6
- Lipid A-core biosynthesis (E. coli K-12): 2, 2
- glycerol-3-phosphate to cytochrome bo oxidase electron transfer: 2, 4
- Lipoic acid metabolism: 1, 1
- enterobacterial common antigen biosynthesis: 1, 1
- Synthesis and degradation of ketone bodies: 1, 1
- Cyanoamino acid metabolism: 1, 1
- ophiobolin F biosynthesis: 1, 1
- superpathway of methylglyoxal degradation: 1, 1
- superpathway of histidine, purine, and pyrimidine biosynthesis: 1, 1
- superpathway of phospholipid biosynthesis I (bacteria): 1, 3
- Butirosin and neomycin biosynthesis: 1, 1
- sedoheptulose bisphosphate bypass: 1, 1
- (aminomethyl)phosphonate degradation: 1, 1
- aminopropanol phosphate biosynthesis II: 1, 0
- L-lysine biosynthesis I: 1, 1
- Tropane, piperidine and pyridine alkaloid biosynthesis: 1, 0
- rubber biosynthesis: 1, 1
- choline-O-sulfate degradation: 1, 1
- molybdenum cofactor biosynthesis: 1, 3
- pyruvate to cytochrome bo oxidase electron transfer: 1, 1
- Naphthalene degradation: 1, 1
- L-carnitine degradation I: 1, 1
- superpathway of purine nucleotides de novo biosynthesis II: 1, 1
- trehalose biosynthesis I: 1, 1
- pentose phosphate pathway (oxidative branch) I: 1, 1
- pyruvate fermentation to hexanol (engineered): 1, 1
- superoxide radicals degradation: 1, 2
- S-adenosyl-L-methionine cycle I: 1, 1
- superpathway of (Kdo)2-lipid A biosynthesis: 1, 1
- Carbon fixation pathways in prokaryotes: 1, 8
- glucose and glucose-1-phosphate degradation: 1, 1
- ATP biosynthesis: 1, 9
- glycerol degradation I: 1, 1
- 1,3-propanediol biosynthesis (engineered): 1, 1

Biomass reaction Biomass: 2.84544e-06 CoA + 5.13927e-06 TPP + 0.025 DNA + 5.69995e-06 Stearoylcardiolipin (B. subtilis) + 1.23518e-05 PPi + 3.03619e-06 Menaquinone 8 + 6.21118e-05 Cl- + 1.37677e-06 Calomide + 3.09674e-06 2-Demethylmenaquinone 8 + 4.61553e-06 10-Formyltetrahydrofolate + 2.41546e-05 Putrescine + 3.88199e-05 fe3 + 1.11557e-05 phosphatidylethanolamine dioctadecanoyl + 8.83704e-06 Pyridoxal phosphate + 6.08939e-06 ACP + 6.75128e-06 CMP + 2.77639e-06 FAD + 5.57414e-05 K+ + 2.39418e-06 Siroheme + 3.88199e-05 Fe2+ + 9.05797e-05 Mg + 5.92698e-06 Anteisoheptadecanoylcardiolipin (B. subtilis) + 40 H2O + 1.49844e-05 core oligosaccharide lipid A + 1.15902e-05 Dianteisoheptadecanoylphosphatidylethanolamine + 1.15902e-05 Diisoheptadecanoylphosphatidylethanolamine + 1.11259e-05 Diisoheptadecanoylphosphatidylglycerol + 0.05 mRNA + 6.28299e-06 AMP + 1.46886e-05 Spermidine + 1.11259e-05 Dianteisoheptadecanoylphosphatidylglycerol + 3.28386e-06 NAD + 3.34448e-05 Zn2+ + 40 ATP + 2.93376e-06 NADP + 4.90725e-06 Tetrahydrofolate + 4.1806e-06 GTP + 2.99437e-06 Ubiquinone-8 + 4.75692e-06 5-Methyltetrahydrofolate + 5.42123e-06 CDP + 3.54057e-06 Heme + 6.76407e-05 Bactoprenyl diphosphate + 5.43478e-05 Ca2+ + 5.78168e-06 Riboflavin + 2.26449e-05 Sulfate + 6.00528e-06 GMP + 3.15338e-05 Peptidoglycan polymer (n subunits) + 1.0725e-05 Phosphatidylglycerol dioctadecanoyl + 4.92951e-06 GDP + 5.92698e-06 Isoheptadecanoylcardiolipin (B. subtilis) + 3.45066e-05 Cu2+ + 7.10429e-06 GSH + 3.6846e-05 Co2+ + 3.95257e-05 Mn2+ + 4.52899e-06 CTP + 5.4484e-06 S-Adenosyl-L-methionine + 0.5 Protein => 3.15338e-05 Peptidoglycan polymer (n-1 subunits) + 1.37677e-06 Cobinamide + 40 Phosphate + 1.37677e-06 Dimethylbenzimidazole + Biomass + 40 ADP + 6.08939e-06 apo-ACP + 40 H+